Cardiolipin Biosynthesis CL(10:0/10:0/14:0/24:0) (PW003507)

Organism: Saccharomyces cerevisiae S288C
Source: YMDB

Proteins:
Probable 1-acyl-sn-glycerol-3-phosphate acyltransferase (SLC1, YDL052C, P33333); Glycerol-3-phosphate O-acyltransferase 1 (GPT1, YBL011W, P32784); Glycerol-3-phosphate O-acyltransferase 2 (GPT2, YKR067W, P36148); Lysophospholipid acyltransferase (ALE1, YOR175C, Q08548); CDP-diacylglycerol--glycerol-3-phosphate 3-phosphatidyltransferase (PGS1, YCL004W, P25578); Phosphatidate cytidylyltransferase (CDS1, YBR029C, P38221); Cardiolipin synthase (CRD1, YDL142C, Q07560); Lipase 5 (TGL5, YOR081C, Q12043); Lipase 4 (TGL4, YKR089C, P36165); Phosphatidylglycerophosphatase GEP4, mitochondrial (GEP4, YHR100C, P38812); Taz1p (N1NWI7); Cld1p (N1P9W4); Mitochondrial distribution and morphology protein 35 (MDM35, YKL053C-A, O60200); Mitochondrial distribution and morphology protein 10 (MDM10, YAL010C, P18409); Maintenance of mitochondrial morphology protein 1 (MMM1, YLL006W, P41800); Mitochondrial distribution and morphology protein 34 (MDM34, YGL219C, P53083); Phosphatidate cytidylyltransferase, mitochondrial (TAM41, YGR046W, P53230); Protein UPS1, mitochondrial (UPS1, YLR193C, Q05776); Lysophosphatidic acid:oleoyl-CoA acyltransferase 1 (LOA1, YPR139C, Q06508); Mitochondrial distribution and morphology protein 12 (MDM12, YOL009C, Q92328)

Metabolites:
Coenzyme A; Glycerol 3-phosphate; Pyrophosphate; LPA(16:0/0:0); Cytidine triphosphate; Palmityl-CoA; Dihydroxyacetone phosphate; Cytidine monophosphate; NADPH; NADP; hexadec-2-enoyl-CoA; palmitoyl-CoA; hydron; water; phosphate; PA(16:0/16:1(9Z)); CL(10:0/10:0/14:0/24:0); 1-MLCL(0:0/10:0/14:0/24:0); 2-MLCL(10:0/14:0/24:0/0:0); CDP-DG(10:0/10:0); CDP-DG(14:0/24:0); PA(10:0/10:0); Glycerone phosphate; PG(10:0/10:0); PGP(10:0/10:0)

Reactions of these enzymes among the pathway's metabolites:
1. PA(10:0/10:0) + Hydrogen Ion + Cytidine triphosphate => Pyrophosphate + CDP-DG(10:0/10:0); enzyme: Phosphatidate cytidylyltransferase (CDS1), Phosphatidate cytidylyltransferase, mitochondrial (TAM41)
2. CDP-DG(10:0/10:0) + Glycerol 3-phosphate => PGP(10:0/10:0) + hydron + Cytidine monophosphate; enzyme: CDP-diacylglycerol--glycerol-3-phosphate 3-phosphatidyltransferase (PGS1)
3. PGP(10:0/10:0) + water => phosphate + PG(10:0/10:0); enzyme: Phosphatidylglycerophosphatase GEP4, mitochondrial (GEP4)
4. PG(10:0/10:0) + CDP-DG(14:0/24:0) => Cytidine monophosphate + Hydrogen Ion + CL(10:0/10:0/14:0/24:0); enzyme: Cardiolipin synthase (CRD1)
5. CL(10:0/10:0/14:0/24:0) => 1-MLCL(0:0/10:0/14:0/24:0); enzyme: Cld1p (N1P9W4)
6. 2-MLCL(10:0/14:0/24:0/0:0) => CL(10:0/10:0/14:0/24:0); enzyme: Taz1p (N1NWI7)